A KEGG organism pathway
Organism: Pectobacterium carotovorum subsp. carotovorum PC1 (Prokaryotes > Bacteria > Enterobacteria > Pectobacterium) (part 2 of 2)
Projected from a reference pathway through KEGG orthologs, so not all of it need apply to this organism.

[Reaction sequence 9]
8) 5-Methoxy-2-methyl-3-(all-trans-polyprenyl)benzene-1,4-diol => 3-Demethylubiquinol. 5-Methoxy-2-methyl-3-(all-trans-polyprenyl)benzene-1,4-diol + Prephenate + Acceptor <=> 3-Demethylubiquinol + Phenylpyruvate + CO2 + Reduced acceptor (R13441, EC 1.97.1.15). Catalysed by 2-(all-trans-polyprenyl)phenol 6-hydroxylase (prephenate) UbiU: PC1_0594; 2-(all-trans-polyprenyl)phenol 6-hydroxylase (prephenate) UbiV: PC1_0593.
9) 3-Demethylubiquinol => Ubiquinol. Reaction R12657 (PC1_1104), as in step 9 of reaction sequence 5.

[Reaction sequence 10]
1) D-Erythrose 4-phosphate <=> 4-Phospho-D-erythronate. D-Erythrose 4-phosphate + NAD+ + H2O <=> 4-Phospho-D-erythronate + NADH + H+ (R01825, EC 1.2.1.72). Catalysed by D-erythrose 4-phosphate dehydrogenase: PC1_3702.
2) 4-Phospho-D-erythronate <=> 2-Oxo-3-hydroxy-4-phosphobutanoate. 4-Phospho-D-erythronate + NAD+ <=> 2-Oxo-3-hydroxy-4-phosphobutanoate + NADH + H+ (R04210, EC 1.1.1.290). Catalysed by erythronate-4-phosphate dehydrogenase: PC1_2802.
3) 2-Oxo-3-hydroxy-4-phosphobutanoate <=> O-Phospho-4-hydroxy-L-threonine. O-Phospho-4-hydroxy-L-threonine + 2-Oxoglutarate <=> 2-Oxo-3-hydroxy-4-phosphobutanoate + L-Glutamate (R05085, EC 2.6.1.52). Catalysed by phosphoserine aminotransferase: PC1_1732.
4) O-Phospho-4-hydroxy-L-threonine => 2-Amino-3-oxo-4-phosphonooxybutyrate. O-Phospho-4-hydroxy-L-threonine + NAD+ <=> 2-Amino-3-oxo-4-phosphonooxybutyrate + NADH + H+ (R05681, EC 1.1.1.262). Catalysed by 4-hydroxythreonine-4-phosphate dehydrogenase: PC1_3634.
5) 2-Amino-3-oxo-4-phosphonooxybutyrate => 3-Amino-2-oxopropyl phosphate. 2-Amino-3-oxo-4-phosphonooxybutyrate <=> 3-Amino-2-oxopropyl phosphate + CO2 (R07406, EC 1.1.1.262). Catalysed by 4-hydroxythreonine-4-phosphate dehydrogenase: PC1_3634.
6) 3-Amino-2-oxopropyl phosphate => Pyridoxine phosphate. 3-Amino-2-oxopropyl phosphate + 1-Deoxy-D-xylulose 5-phosphate <=> Pyridoxine phosphate + Orthophosphate + 2 H2O (R05838, EC 2.6.99.2). Catalysed by pyridoxine 5-phosphate synthase: PC1_3068.
7) Pyridoxine phosphate => Pyridoxal phosphate. Pyridoxine phosphate + Oxygen <=> Hydrogen peroxide + Pyridoxal phosphate (R00278, EC 1.4.3.5). Catalysed by pyridoxamine 5'-phosphate oxidase: PC1_2378.

[Reaction sequence 11]
1) L-Glutamine => Carbamoyl phosphate. 2 ATP + L-Glutamine + HCO3- + H2O <=> 2 ADP + Orthophosphate + L-Glutamate + Carbamoyl phosphate (R00575, EC 6.3.5.5). Catalysed by carbamoyl-phosphate synthase large subunit: PC1_3647; carbamoyl-phosphate synthase small subunit: PC1_3648.
2) Carbamoyl phosphate => N-Carbamoyl-L-aspartate. Carbamoyl phosphate + L-Aspartate <=> Orthophosphate + N-Carbamoyl-L-aspartate (R01397, EC 2.1.3.2). Catalysed by aspartate carbamoyltransferase catalytic subunit: PC1_0367; aspartate carbamoyltransferase regulatory subunit: PC1_0366.
3) N-Carbamoyl-L-aspartate => (S)-Dihydroorotate. (S)-Dihydroorotate + H2O <=> N-Carbamoyl-L-aspartate (R01993, EC 3.5.2.3). Catalysed by dihydroorotase: PC1_2513.
4) (S)-Dihydroorotate => Orotate. (S)-Dihydroorotate + Quinone <=> Orotate + Hydroquinone (R01868, EC 1.3.5.2). Catalysed by dihydroorotate dehydrogenase: PC1_1788.
5) Orotate + 5-Phospho-alpha-D-ribose 1-diphosphate => Orotidine 5'-phosphate. Orotidine 5'-phosphate + Diphosphate <=> Orotate + 5-Phospho-alpha-D-ribose 1-diphosphate (R01870, EC 2.4.2.10). Catalysed by orotate phosphoribosyltransferase: PC1_4105.
6) Orotidine 5'-phosphate => UMP. Orotidine 5'-phosphate <=> UMP + CO2 (R00965, EC 4.1.1.23). Catalysed by orotidine-5'-phosphate decarboxylase: PC1_2365.

[Reaction sequence 12]
1) UMP <=> UDP. ATP + UMP <=> ADP + UDP (R00158, EC 2.7.4.22). Catalysed by uridylate kinase: PC1_0943.
2) UDP <=> UTP. ATP + UDP <=> ADP + UTP (R00156, EC 2.7.4.6). Catalysed by nucleoside-diphosphate kinase: PC1_3018.
3) UTP => CTP. ATP + UTP + Ammonia <=> ADP + Orthophosphate + CTP (R00571, EC 6.3.4.2). Catalysed by CTP synthase: PC1_3387. Alternatively: ATP + UTP + L-Glutamine + H2O <=> ADP + Orthophosphate + CTP + L-Glutamate (R00573, EC 6.3.4.2). Catalysed by CTP synthase: PC1_3387.
4) CTP <=> CDP. ATP + CDP <=> ADP + CTP (R00570, EC 2.7.4.6). Catalysed by nucleoside-diphosphate kinase: PC1_3018.

[Reaction sequence 13]
1) L-Aspartate => Iminoaspartate. L-Aspartate + Oxygen <=> Iminoaspartate + Hydrogen peroxide (R00481, EC 1.4.3.16). Catalysed by L-aspartate oxidase: PC1_3078.
2) Iminoaspartate => Quinolinate. Quinolinate + 2 H2O + Orthophosphate <=> Iminoaspartate + Glycerone phosphate (R04292, EC 2.5.1.72). Catalysed by quinolinate synthase: PC1_1254.
3) Quinolinate => Nicotinate D-ribonucleotide. Nicotinate D-ribonucleotide + Diphosphate + CO2 <=> Quinolinate + 5-Phospho-alpha-D-ribose 1-diphosphate (R03348, EC 2.4.2.19). Catalysed by nicotinate-nucleotide pyrophosphorylase (carboxylating): PC1_3574.
4) Nicotinate D-ribonucleotide => Deamino-NAD+. ATP + Nicotinate D-ribonucleotide <=> Diphosphate + Deamino-NAD+ (R03005, EC 2.7.7.18). Catalysed by nicotinate-nucleotide adenylyltransferase: PC1_1184.
5) Deamino-NAD+ => NAD+. ATP + Deamino-NAD+ + Ammonia <=> AMP + Diphosphate + NAD+ (R00189, EC 6.3.1.5). Catalysed by NAD+ synthase: PC1_1898.

[Reaction sequence 14]
1) L-Valine <=> 3-Methyl-2-oxobutanoic acid. L-Valine + 2-Oxoglutarate <=> 3-Methyl-2-oxobutanoic acid + L-Glutamate (R01214, EC 2.6.1.42). Catalysed by branched-chain amino acid aminotransferase: PC1_2699, PC1_4030.
2) 3-Methyl-2-oxobutanoic acid => 2-Dehydropantoate. 5,10-Methylenetetrahydrofolate + 3-Methyl-2-oxobutanoic acid + H2O <=> Tetrahydrofolate + 2-Dehydropantoate (R01226, EC 2.1.2.11). Catalysed by 3-methyl-2-oxobutanoate hydroxymethyltransferase: PC1_3118.
3) 2-Dehydropantoate => (R)-Pantoate. (R)-Pantoate + NADP+ <=> 2-Dehydropantoate + NADPH + H+ (R02472, EC 1.1.1.169). Catalysed by 2-dehydropantoate 2-reductase: PC1_1035, PC1_1469.
4) New starting compound: L-Aspartate => beta-Alanine. L-Aspartate <=> beta-Alanine + CO2 (R00489, EC 4.1.1.11). Catalysed by aspartate 1-decarboxylase: PC1_3120.
5) (R)-Pantoate + beta-Alanine => Pantothenate. ATP + (R)-Pantoate + beta-Alanine <=> AMP + Diphosphate + Pantothenate (R02473, EC 6.3.2.1). Catalysed by pantoate--beta-alanine ligase: PC1_3119.

[Reaction sequence 15]
1) Pantothenate => D-4'-Phosphopantothenate. ATP + Pantothenate <=> ADP + D-4'-Phosphopantothenate (R03018, EC 2.7.1.33). Catalysed by type I pantothenate kinase: PC1_0196.
2) D-4'-Phosphopantothenate => (R)-4'-Phosphopantothenoyl-L-cysteine. CTP + D-4'-Phosphopantothenate + L-Cysteine <=> CMP + Diphosphate + (R)-4'-Phosphopantothenoyl-L-cysteine (R04231, EC 6.3.2.5). Catalysed by phosphopantothenoylcysteine decarboxylase / phosphopantothenate---cysteine ligase: PC1_4101.
3) (R)-4'-Phosphopantothenoyl-L-cysteine => Pantetheine 4'-phosphate. (R)-4'-Phosphopantothenoyl-L-cysteine <=> Pantetheine 4'-phosphate + CO2 (R03269, EC 4.1.1.36). Catalysed by phosphopantothenoylcysteine decarboxylase / phosphopantothenate---cysteine ligase: PC1_4101.
4) Pantetheine 4'-phosphate => Dephospho-CoA. ATP + Pantetheine 4'-phosphate <=> Diphosphate + Dephospho-CoA (R03035, EC 2.7.7.3). Catalysed by pantetheine-phosphate adenylyltransferase: PC1_4095.
5) Dephospho-CoA => CoA. ATP + Dephospho-CoA <=> ADP + CoA (R00130, EC 2.7.1.24). Catalysed by dephospho-CoA kinase: PC1_3579.

[Reaction sequence 16]
1) Pimeloyl-[acyl-carrier protein] => 8-Amino-7-oxononanoate. Pimeloyl-[acyl-carrier protein] + L-Alanine <=> 8-Amino-7-oxononanoate + Acyl-carrier protein + CO2 (R10124, EC 2.3.1.47). Catalysed by 8-amino-7-oxononanoate synthase: PC1_1506.
2) New starting compound: Pimeloyl-CoA => 8-Amino-7-oxononanoate. Pimeloyl-CoA + L-Alanine <=> 8-Amino-7-oxononanoate + CoA + CO2 (R03210, EC 2.3.1.47). Catalysed by 8-amino-7-oxononanoate synthase: PC1_1506.
3) 8-Amino-7-oxononanoate => 7,8-Diaminononanoate. S-Adenosyl-L-methionine + 8-Amino-7-oxononanoate <=> S-Adenosyl-4-methylthio-2-oxobutanoate + 7,8-Diaminononanoate (R03231, EC 2.6.1.62). Catalysed by adenosylmethionine---8-amino-7-oxononanoate aminotransferase: PC1_1504.
4) 7,8-Diaminononanoate => Dethiobiotin. ATP + 7,8-Diaminononanoate + CO2 <=> ADP + Orthophosphate + Dethiobiotin (R03182, EC 6.3.3.3). Catalysed by dethiobiotin synthetase: PC1_1508, PC1_2045.
5) Dethiobiotin => Biotin. Dethiobiotin + Sulfur donor + 2 S-Adenosyl-L-methionine + 2 e- + 2 H+ <=> Biotin + 2 L-Methionine + 2 5'-Deoxyadenosine (R01078, EC 2.8.1.6). Catalysed by biotin synthase: PC1_1505.

[Reaction sequence 17]
1) GTP => (8S)-3',8-Cyclo-7,8-dihydroguanosine 5'-triphosphate. GTP + S-Adenosyl-L-methionine + Reduced acceptor <=> (8S)-3',8-Cyclo-7,8-dihydroguanosine 5'-triphosphate + 5'-Deoxyadenosine + L-Methionine + Acceptor (R09394, EC 4.1.99.22). Catalysed by GTP 3',8-cyclase: PC1_1512.
2) (8S)-3',8-Cyclo-7,8-dihydroguanosine 5'-triphosphate => Precursor Z. (8S)-3',8-Cyclo-7,8-dihydroguanosine 5'-triphosphate + H2O <=> Precursor Z + Diphosphate (R11372, EC 4.6.1.17). Catalysed by cyclic pyranopterin monophosphate synthase: PC1_1514.
3) Precursor Z => Molybdopterin. Precursor Z + 2 Thiocarboxy-[sulfur-carrier protein] <=> Molybdopterin + 2 Sulfur-carrier protein (R09395, EC 2.8.1.12). Catalysed by molybdopterin synthase catalytic subunit: PC1_1516.
4) Molybdopterin => Adenylated molybdopterin. ATP + Molybdopterin <=> Diphosphate + Adenylated molybdopterin (R09726, EC 2.7.7.75). Catalysed by molybdopterin adenylyltransferase: PC1_1513; molybdopterin adenylyltransferase: PC1_3662.
5) Adenylated molybdopterin => Molybdoenzyme molybdenum cofactor. Adenylated molybdopterin + Molybdate <=> Molybdoenzyme molybdenum cofactor + AMP + H2O (R09735, EC 2.10.1.1). Catalysed by molybdopterin molybdotransferase: PC1_1489.

[Reaction sequence 18]
1) IMP => N6-(1,2-Dicarboxyethyl)-AMP. GTP + IMP + L-Aspartate <=> GDP + Orthophosphate + N6-(1,2-Dicarboxyethyl)-AMP (R01135, EC 6.3.4.4). Catalysed by adenylosuccinate synthase: PC1_3716.
2) N6-(1,2-Dicarboxyethyl)-AMP => AMP. N6-(1,2-Dicarboxyethyl)-AMP <=> Fumarate + AMP (R01083, EC 4.3.2.2). Catalysed by adenylosuccinate lyase: PC1_1867, PC1_3997.
3) AMP => ADP. ATP + AMP <=> 2 ADP (R00127, EC 2.7.4.3). Catalysed by adenylate kinase: PC1_1080.
4) ADP => ATP. ATP + NDP <=> ADP + Nucleoside triphosphate (R00331, EC 2.7.4.6). Catalysed by nucleoside-diphosphate kinase: PC1_3018.

[Reaction sequence 19]
1) Octanoyl-[acp] => [Lipoyl-carrier protein E2]-N6-octanoyl-L-lysine. Octanoyl-[acp] + Lipoyl-carrier protein E2 <=> [Lipoyl-carrier protein E2]-N6-octanoyl-L-lysine + Acyl-carrier protein (R12427, EC 2.3.1.181). Catalysed by lipoyl(octanoyl) transferase: PC1_1176.
2) [Lipoyl-carrier protein E2]-N6-octanoyl-L-lysine => Enzyme N6-(dihydrolipoyl)lysine. [Lipoyl-carrier protein E2]-N6-octanoyl-L-lysine + [Fe-S] cluster scaffold protein carrying a [4Fe-4S]2+ cluster + 2 S-Adenosyl-L-methionine + 2 Reduced [2Fe-2S] ferredoxin + 8 H+ <=> Enzyme N6-(dihydrolipoyl)lysine + [Fe-S] cluster scaffold protein + 2 Hydrogen sulfide + 4 Fe2+ + 2 L-Methionine + 2 5'-Deoxyadenosine + 2 Oxidized [2Fe-2S] ferredoxin (R12423, EC 2.8.1.8). Catalysed by lipoyl synthase: PC1_1175.
3) From the substrate of step 1: Octanoyl-[acp] => [Glycine cleavage system H]-N6-octanoyl-L-lysine. Octanoyl-[acp] + Glycine cleavage system H <=> [Glycine cleavage system H]-N6-octanoyl-L-lysine + Acyl-carrier protein (R12428, EC 2.3.1.181). Catalysed by lipoyl(octanoyl) transferase: PC1_1176.
4) [Glycine cleavage system H]-N6-octanoyl-L-lysine => Dihydrolipoylprotein. [Glycine cleavage system H]-N6-octanoyl-L-lysine + [Fe-S] cluster scaffold protein carrying a [4Fe-4S]2+ cluster + 2 S-Adenosyl-L-methionine + 2 Reduced [2Fe-2S] ferredoxin + 8 H+ <=> Dihydrolipoylprotein + [Fe-S] cluster scaffold protein + 2 Hydrogen sulfide + 4 Fe2+ + 2 L-Methionine + 2 5'-Deoxyadenosine + 2 Oxidized [2Fe-2S] ferredoxin (R12424, EC 2.8.1.8). Catalysed by lipoyl synthase: PC1_1175.

[Reaction sequence 20]
1) L-Glutamate => gamma-L-Glutamyl-L-cysteine. ATP + L-Glutamate + L-Cysteine <=> ADP + Orthophosphate + gamma-L-Glutamyl-L-cysteine (R00894, EC 6.3.2.2). Catalysed by glutamate---cysteine ligase: PC1_3207.
2) gamma-L-Glutamyl-L-cysteine => Glutathione. ATP + gamma-L-Glutamyl-L-cysteine + Glycine <=> ADP + Orthophosphate + Glutathione (R00497, EC 6.3.2.3). Catalysed by glutathione synthase: PC1_3711.

[Reaction sequence 21 (genes listed for only part of it)]
1) Tetrahydrofolate => 5,10-Methylenetetrahydrofolate. 5,10-Methylenetetrahydrofolate + Glycine + H2O <=> Tetrahydrofolate + L-Serine (R00945, EC 2.1.2.1). Catalysed by glycine hydroxymethyltransferase: PC1_3044, PC1_3838.
2) 5,10-Methylenetetrahydrofolate <=> 5,10-Methenyltetrahydrofolate. 5,10-Methylenetetrahydrofolate + NADP+ <=> 5,10-Methenyltetrahydrofolate + NADPH (R01220, EC 1.5.1.5). Catalysed by methylenetetrahydrofolate dehydrogenase (NADP+) / methenyltetrahydrofolate cyclohydrolase: PC1_2931.
3) 5,10-Methenyltetrahydrofolate <=> 10-Formyltetrahydrofolate. 5,10-Methenyltetrahydrofolate + H2O <=> 10-Formyltetrahydrofolate + H+ (R01655, EC 3.5.4.9). Catalysed by methylenetetrahydrofolate dehydrogenase (NADP+) / methenyltetrahydrofolate cyclohydrolase: PC1_2931.
4) 10-Formyltetrahydrofolate => Tetrahydrofolate. Reaction R00943. No gene is listed for this step.

[Further reactions]
- Cob(II)yrinate a,c diamide => Adenosyl cobyrinate a,c diamide. 2 ATP + 2 Cob(II)yrinate a,c diamide + [Reduced NADPH---hemoprotein reductase] <=> 2 Triphosphate + 2 Adenosyl cobyrinate a,c diamide + [Oxidized NADPH---hemoprotein reductase] (R12184, EC 2.5.1.17). Catalysed by cob(I)alamin adenosyltransferase: PC1_2011.
- Coproporphyrin III => Fe-coproporphyrin III. Fe-coproporphyrin III + 2 H+ <=> Coproporphyrin III + Fe2+ (R11329, EC 4.99.1.9). Catalysed by protoporphyrin/coproporphyrin ferrochelatase: PC1_1081.
- D-Fructose 6-phosphate => D-Mannose 6-phosphate. D-Mannose 6-phosphate <=> D-Fructose 6-phosphate (R00772, EC 5.3.1.8). Catalysed by mannose-6-phosphate isomerase: PC1_2039.
- D-Glucose 1-phosphate => UDP-glucose. UTP + D-Glucose 1-phosphate <=> Diphosphate + UDP-glucose (R00289, EC 2.7.7.9). Catalysed by UTP--glucose-1-phosphate uridylyltransferase: PC1_1319, PC1_1980.
- UDP-glucose => UDP-glucuronate. UDP-glucose + H2O + 2 NAD+ <=> UDP-glucuronate + 2 NADH + 2 H+ (R00286, EC 1.1.1.22). Catalysed by UDPglucose 6-dehydrogenase: PC1_2929.
- L-Gulonate => L-Gulono-1,4-lactone. L-Gulono-1,4-lactone + H2O <=> L-Gulonate (R02933, EC 3.1.1.17). Catalysed by gluconolactonase: PC1_3691.
- Thiamin monophosphate => Thiamine. Thiamin monophosphate + H2O <=> Thiamine + Orthophosphate (R02135, EC 3.1.3.1). Catalysed by alkaline phosphatase: PC1_3920.
- 6-Amino-6-deoxyfutalosine => Futalosine. 6-Amino-6-deoxyfutalosine + H2O <=> Futalosine + Ammonia (R10695, EC 3.5.4.40). Catalysed by aminodeoxyfutalosine deaminase: PC1_2898.
- 8-Amino-7-(carboxyamino)nonanoate => Dethiobiotin. 8-Amino-7-(carboxyamino)nonanoate + ATP <=> Dethiobiotin + ADP + Orthophosphate (R12934, EC 6.3.3.3). Catalysed by dethiobiotin synthetase: PC1_1508, PC1_2045.
- Chorismate => 4-Amino-4-deoxychorismate. Chorismate + L-Glutamine <=> 4-Amino-4-deoxychorismate + L-Glutamate (R01716, EC 2.6.1.85). Catalysed by para-aminobenzoate synthetase component II: PC1_3855; para-aminobenzoate synthetase component I: PC1_1930.
- 4-Amino-4-deoxychorismate => 4-Aminobenzoate. 4-Amino-4-deoxychorismate <=> 4-Aminobenzoate + Pyruvate (R05553, EC 4.1.3.38). Catalysed by 4-amino-4-deoxychorismate lyase: PC1_2500.
- Phylloquinone => Phylloquinol. Phylloquinone + NADH + H+ <=> Phylloquinol + NAD+ (R03816, EC 1.6.5.2). Catalysed by NAD(P)H dehydrogenase (quinone): PC1_0837; NAD(P)H dehydrogenase (quinone): PC1_0041, PC1_3424; NAD(P)H dehydrogenase (quinone): PC1_4290.
- Heme => Heme O. Heme + H2O + trans,trans-Farnesyl diphosphate <=> Heme O + Diphosphate (R07411, EC 2.5.1.141). Catalysed by heme o synthase: PC1_1039.
- GTP => 7,8-Dihydroneopterin 3'-triphosphate. GTP + H2O <=> 7,8-Dihydroneopterin 3'-triphosphate + Formate (R00424, EC 3.5.4.16). Catalysed by GTP cyclohydrolase IA: PC1_1670.
- 7,8-Dihydroneopterin 3'-triphosphate => 6-Pyruvoyltetrahydropterin. 7,8-Dihydroneopterin 3'-triphosphate <=> 6-Pyruvoyltetrahydropterin + Triphosphate (R04286, EC 4.2.3.12). Catalysed by 6-pyruvoyltetrahydropterin/6-carboxytetrahydropterin synthase: PC1_3372.
- 4-Methyl-5-(2-phosphooxyethyl)thiazole + 4-Amino-5-hydroxymethyl-2-methylpyrimidine diphosphate => Thiamin monophosphate. 4-Amino-5-hydroxymethyl-2-methylpyrimidine diphosphate + 4-Methyl-5-(2-phosphooxyethyl)thiazole <=> Diphosphate + Thiamin monophosphate (R03223, EC 2.5.1.3). Catalysed by thiamine-phosphate pyrophosphorylase: PC1_0215.
- Menaquinone => Menaquinol. Menaquinone + H+ + NADH <=> Menaquinol + NAD+ (R02964, EC 1.6.5.2). Catalysed by NAD(P)H dehydrogenase (quinone): PC1_0837; NAD(P)H dehydrogenase (quinone): PC1_0041, PC1_3424; NAD(P)H dehydrogenase (quinone): PC1_4290.
- NAD+ => NADP+. ATP + NAD+ <=> ADP + NADP+ (R00104, EC 2.7.1.23). Catalysed by NAD+ kinase: PC1_0729.
- Dihydrofolate <=> Folate. Dihydrofolate + NAD+ <=> Folate + NADH + H+ (R02235, EC 1.5.1.3). Catalysed by dihydrofolate reductase: PC1_3641.
- Folate => Tetrahydrofolate. Tetrahydrofolate + 2 NAD+ <=> Folate + 2 NADH + 2 H+ (R00937, EC 1.5.1.3). Catalysed by dihydrofolate reductase: PC1_3641.
- Tetrahydrofolate <=> THF-L-glutamate. ATP + Tetrahydrofolate + L-Glutamate <=> ADP + Orthophosphate + THF-L-glutamate (R00942, EC 6.3.2.17). Catalysed by dihydrofolate synthase / folylpolyglutamate synthase: PC1_2797.
- Folate => Tetrahydrofolate. Tetrahydrofolate + 2 NADP+ <=> Folate + 2 NADPH + 2 H+ (R00940, EC 1.5.1.3). Catalysed by dihydrofolate reductase: PC1_3641.
- Dihydrofolate <=> Folate. Dihydrofolate + NADP+ <=> Folate + NADPH + H+ (R02236, EC 1.5.1.3). Catalysed by dihydrofolate reductase: PC1_3641.
- 4-Amino-5-hydroxymethyl-2-methylpyrimidine => 4-Amino-2-methyl-5-(phosphooxymethyl)pyrimidine. ATP + 4-Amino-5-hydroxymethyl-2-methylpyrimidine <=> ADP + 4-Amino-2-methyl-5-(phosphooxymethyl)pyrimidine (R03471, EC 2.7.1.49). Catalysed by hydroxymethylpyrimidine/phosphomethylpyrimidine kinase: PC1_2979.
- 5-(2-Hydroxyethyl)-4-methylthiazole => 4-Methyl-5-(2-phosphooxyethyl)thiazole. ATP + 5-(2-Hydroxyethyl)-4-methylthiazole <=> ADP + 4-Methyl-5-(2-phosphooxyethyl)thiazole (R04448, EC 2.7.1.50). Catalysed by hydroxyethylthiazole kinase: PC1_2980.
- Enzyme N6-(dihydrolipoyl)lysine <=> Enzyme N6-(lipoyl)lysine. Enzyme N6-(dihydrolipoyl)lysine + NAD+ <=> Enzyme N6-(lipoyl)lysine + NADH + H+ (R07618, EC 1.8.1.4). Catalysed by dihydrolipoyl dehydrogenase: PC1_3566.
- Pyridoxal <=> Pyridoxal phosphate. ATP + Pyridoxal <=> ADP + Pyridoxal phosphate (R00174, EC 2.7.1.35). Catalysed by pyridoxine kinase: PC1_2376.
- L-Methionine => S-Adenosyl-L-methionine. Orthophosphate + Diphosphate + S-Adenosyl-L-methionine <=> ATP + L-Methionine + H2O (R00177, EC 2.5.1.6). Catalysed by S-adenosylmethionine synthetase: PC1_3707.
- Nicotinamide => Nicotinate. Nicotinamide + H2O <=> Nicotinate + Ammonia (R01268, EC 3.5.1.19). Catalysed by nicotinamidase/pyrazinamidase: PC1_1968.
- Nicotinate => Nicotinate D-ribonucleotide. Nicotinate D-ribonucleotide + Diphosphate + ADP + Orthophosphate <=> Nicotinate + 5-Phospho-alpha-D-ribose 1-diphosphate + ATP + H2O + H+ (R01724, EC 6.3.4.21). Catalysed by nicotinate phosphoribosyltransferase: PC1_1786.
- Cob(I)alamin => Cobamide coenzyme. ATP + Cob(I)alamin <=> Triphosphate + Cobamide coenzyme (R01492, EC 2.5.1.17). Catalysed by cob(I)alamin adenosyltransferase: PC1_2011.
- Pyridoxine <=> Pyridoxine phosphate. ATP + Pyridoxine <=> ADP + Pyridoxine phosphate (R01909, EC 2.7.1.35). Catalysed by pyridoxine kinase: PC1_2376.
- L-Cysteine => [Enzyme]-S-sulfanylcysteine. [Enzyme]-cysteine + L-Cysteine <=> [Enzyme]-S-sulfanylcysteine + L-Alanine (R07460, EC 2.8.1.7). Catalysed by cysteine desulfurase: PC1_3031.
- Octanoic acid => [Lipoyl-carrier protein E2]-N6-octanoyl-L-lysine. ATP + Octanoic acid + Lipoyl-carrier protein E2 <=> [Lipoyl-carrier protein E2]-N6-octanoyl-L-lysine + AMP + Diphosphate (R12429, EC 6.3.1.20). Catalysed by lipoate---protein ligase: PC1_2465.
- 7,8-Dihydrobiopterin => Tetrahydrobiopterin. Tetrahydrobiopterin + NADP+ <=> 7,8-Dihydrobiopterin + NADPH + H+ (R11765, EC 1.5.1.3). Catalysed by dihydrofolate reductase: PC1_3641.
- THF-polyglutamate <=> THF-polyglutamate. ATP + THF-polyglutamate(n) + L-Glutamate <=> ADP + Orthophosphate + THF-polyglutamate(n+1) (R04241, EC 6.3.2.17). Catalysed by dihydrofolate synthase / folylpolyglutamate synthase: PC1_2797.

[Other genes on the map]
- PC1_0595: Sterol-binding domain protein [K24843]

Name of this pathway: Biosynthesis of cofactors - Pectobacterium carotovorum subsp. carotovorum PC1
KEGG pathway pct01240

[Modules complete in this genome]
- Riboflavin biosynthesis, plants and bacteria, GTP => riboflavin/FMN/FAD (M00125)
- Tetrahydrofolate biosynthesis, GTP => THF (M00126)
- Thiamine biosynthesis, prokaryotes, AIR (+ DXP/tyrosine) => TMP/TPP (M00127)
- Adenine ribonucleotide biosynthesis, IMP => ADP,ATP (M00049)
- De novo pyrimidine biosynthesis, glutamine (+ PRPP) => UMP (M00051)
- Pyrimidine ribonucleotide biosynthesis, UMP => UDP/UTP,CDP/CTP (M00052)
- NAD biosynthesis, aspartate => quinolinate => NAD (M00115)
- Menaquinone biosynthesis, chorismate (+ polyprenyl-PP) => menaquinol (M00116)
- Ubiquinone biosynthesis, prokaryotes, chorismate (+ polyprenyl-PP) => ubiquinol (M00117)
- Glutathione biosynthesis, glutamate => glutathione (M00118)
- Pantothenate biosynthesis, valine/L-aspartate => pantothenate (M00119)
- Coenzyme A biosynthesis, pantothenate => CoA (M00120)
- Heme biosynthesis, plants and bacteria, glutamate => heme (M00121)
- Biotin biosynthesis, pimeloyl-ACP/CoA => biotin (M00123)
- Pyridoxal phosphate biosynthesis, erythrose-4P => pyridoxal-P (M00124)
- Pimeloyl-ACP biosynthesis, BioC-BioH pathway, malonyl-ACP => pimeloyl-ACP (M00572)
- Siroheme biosynthesis, glutamyl-tRNA => siroheme (M00846)
- Lipoic acid biosynthesis, plants and bacteria, octanoyl-ACP => dihydrolipoyl-E2/H (M00881)
- Molybdenum cofactor biosynthesis, GTP => molybdenum cofactor (M00880)
- Ubiquinone biosynthesis, O2-independent, prokaryotes, chorismate (+ polyprenyl-PP) => ubiquinol (M00989)
